One subsystem of Lactobacillus silagei JCM 19001 (Tjmoutinho/Lactobacillus), a genome-scale metabolic model of Secundilactobacillus silagei JCM 19001: 4 reactions and 8 genes.
The model file names no subsystems; reactions are grouped by the subsystem or pathway that their identifiers have in BiGG, VMH, KEGG or MetaCyc, so a group may be only a fragment of its pathway.

1. Palmitoyl-CoA:retinol O-acyltransferase, EC 2.3.1.76
   Palmitoyl-CoA + Retinol <=> CoA + Retinol palmitate  (cytosol)
   Genes: 1302250_._3_._peg_._695

2. Acyl-CoA:retinol O-acyltransferase, EC 2.3.1.76
   Retinol + Acyl-CoA <=> CoA + H+ + Retinyl ester  (cytosol)
   Genes: 1302250_._3_._peg_._695

3. Retinol:NAD+ oxidoreductase, EC 1.1.1.1, 1.1.1.105
   NAD + Retinol <=> NADH + H+ + Retinal  (cytosol)
   Genes: 1302250_._3_._peg_._1221 or 1302250_._3_._peg_._1222 or 1302250_._3_._peg_._1223 or 1302250_._3_._peg_._1306 or 1302250_._3_._peg_._1704 or 1302250_._3_._peg_._1933 or 1302250_._3_._peg_._348

4. Palmitoyl-CoA:retinol O-acyltransferase, EC 2.3.1.76
   Palmitoyl-CoA + 11-cis-Retinol <=> CoA + 11-cis-Retinyl palmitate  (cytosol)
   Genes: 1302250_._3_._peg_._695

Genes: 1302250_._3_._peg_._695, 1302250_._3_._peg_._1221, 1302250_._3_._peg_._1222, 1302250_._3_._peg_._1223, 1302250_._3_._peg_._1306, 1302250_._3_._peg_._1704, 1302250_._3_._peg_._1933, 1302250_._3_._peg_._348

Subsystem: Retinol metabolism